Glycerophospholipid metabolism in Escherichia coli str. Sanji (genome 1441627.14)
Subsystem of BiGGr 1441627_14, a genome-scale metabolic model of Escherichia coli str. Sanji (genome 1441627.14). It holds 39 reactions and 11 genes.
The model file names no subsystems; reactions are grouped by the subsystem or pathway that their identifiers have in BiGG, VMH, KEGG or MetaCyc, so a group may be only a fragment of its pathway.

- choline alfoscerate + H2O => choline + sn-glycerol 3-phosphate(2-) + hydron in the cytosol. Glycerophosphodiester phosphodiesterase (Glycerophosphocholine) (EC 3.1.4.2, 3.1.4.46), encoded by CNLHDLOB_03568.
- CTP(4-) + hydron + 1,2-dihexadecanoyl-sn-glycerol-3-phosphate(2-) => CDP-dipalmitoyl-sn-glycerol(2-) + diphosphate(3-) in the cytosol. CDP-diacylglycerol synthetase (n-C16:0) (EC 2.7.7.41), encoded by CNLHDLOB_00170.
- CDP-dipalmitoyl-sn-glycerol(2-) + H2O => cytidine 5'-monophosphate(2-) + 2 hydron + 1,2-dihexadecanoyl-sn-glycerol-3-phosphate(2-) in the cytosol. CDP-Diacylglycerol pyrophostatase (n-C16:0) (EC 3.6.1.26), encoded by CNLHDLOB_04100.
- hydroxyacetone + hydron + NADH(2-) => (R)-propane-1,2-diol + NAD(1-) in the cytosol. aldose reductase (acetol), encoded by CNLHDLOB_04127.
- H2O + 1,2-dihexadecanoyl-sn-glycerol-3-phosphate(2-) => 1,2-dipalmitoyl-sn-glycerol + phosphate in the cytosol. Phosphatidate phosphatase (n-C16:0) (EC 3.1.3.4), encoded by CNLHDLOB_01383.
- 1,2-dipalmitoyl-sn-glycerol + ATP(4-) => ADP(3-) + hydron + 1,2-dihexadecanoyl-sn-glycerol-3-phosphate(2-) in the cytosol. diacylglycerol kinase (n-C16:0) (EC 2.7.1.107), encoded by CNLHDLOB_04227.
- 1-(sn-glycero-3-O-phosphonato)-1D-myo-inositol + H2O => sn-glycerol 3-phosphate(2-) + hydron + myo-inositol in the cytosol. Glycerophosphodiester phosphodiesterase (Glycerophosphoinositol) (EC 3.1.4.44), encoded by CNLHDLOB_03568.
- choline alfoscerate + H2O => choline + sn-glycerol 3-phosphate(2-) + hydron in the periplasm. Glycerophosphodiester phosphodiesterase (Glycerophosphocholine) (EC 3.1.4.2, 3.1.4.46), encoded by CNLHDLOB_02298.
- 1-(sn-glycero-3-O-phosphonato)-1D-myo-inositol + H2O => sn-glycerol 3-phosphate(2-) + hydron + myo-inositol in the periplasm. Glycerophosphodiester phosphodiesterase (Glycerophosphoinositol) (EC 3.1.4.44), encoded by CNLHDLOB_02298.
- sn-glycero-3-phosphoserine(1-) + H2O => sn-glycerol 3-phosphate(2-) + hydron + L-serine in the periplasm. Glycerophosphodiester phosphodiesterase (Glycerophosphoserine) (EC 3.1.4.46), encoded by CNLHDLOB_02298.
- sn-glycero-3-phosphoglycerol(1-) + H2O => sn-glycerol 3-phosphate(2-) + glycerol + hydron in the cytosol. Glycerophosphodiester phosphodiesterase (Glycerophosphoglycerol) (EC 3.1.4.46), encoded by CNLHDLOB_03568.
- PE(0:0/14:0) + H2O => glycerophosphatidylethanolamine + hydron + tetradecanoate in the cytosol. Lysophospholipase L2 (2-acylglycerophosphoethanolamine, n-C14:0), encoded by CNLHDLOB_03955.
- glycerophosphatidylethanolamine + H2O => ethanolaminium(1+) + sn-glycerol 3-phosphate(2-) + hydron in the cytosol. Glycerophosphodiester phosphodiesterase (Glycerophosphoethanolamine) (EC 3.1.4.2, 3.1.4.46), encoded by CNLHDLOB_03568.
- H2O + 1,2-dihexadecanoyl-sn-glycero-3-phosphoethanolamine zwitterion => 2-hexadecanoyl-sn-glycero-3-phosphoethanolamine zwitterion + hydron + hexadecanoate in the periplasm. Phospholipase A1 (phosphatidylethanolamine, n-C16:0) (periplasm) (EC 3.1.1.32), encoded by CNLHDLOB_03951.
- 2-octadecanoyl-sn-glycero-3-phosphoethanolamine + H2O => glycerophosphatidylethanolamine + hydron + octadecanoate in the cytosol. Lysophospholipase L2 (2-acylglycerophosphoethanolamine, n-C18:0) (EC 3.1.1.5), encoded by CNLHDLOB_03955.
- 2-octadecanoyl-sn-glycero-3-phosphoethanolamine + ATP(4-) + octadecanoate => adenosine 5'-monophosphate(2-) + 1,2-distearoylphosphatidylethanolamine zwitterion + diphosphate(3-) in the cytosol. 2-acyl-glycerophospho-ethanolamine acyltransferase (n-C18:0) (EC 2.3.1.40), encoded by CNLHDLOB_02852.
- H2O + 1,2-distearoylphosphatidylethanolamine zwitterion => 2-octadecanoyl-sn-glycero-3-phosphoethanolamine + hydron + octadecanoate in the periplasm. Phospholipase A1 (phosphatidylethanolamine, n-C18:0) (periplasm) (EC 3.1.1.32), encoded by CNLHDLOB_03951.
- H2O + 1,2-dimyrsitoylphosphatidate(2-) => 1,2 ditetradecanoylglycerol + phosphate in the periplasm. Phosphatidate phosphatase (periplasmic, n-C14:0), encoded by CNLHDLOB_01383.
- H2O + 1,2-dihexadecanoyl-sn-glycerol-3-phosphate(2-) => 1,2-dipalmitoyl-sn-glycerol + phosphate in the periplasm. Phosphatidate phosphatase (periplasmic, n-C16:0) (EC 3.1.3.4), encoded by CNLHDLOB_01383.
- sn-glycero-3-phosphoserine(1-) + H2O => sn-glycerol 3-phosphate(2-) + hydron + L-serine in the cytosol. Glycerophosphodiester phosphodiesterase (Glycerophosphoserine) (EC 3.1.4.46), encoded by CNLHDLOB_03568.
- 1-octadecanoyl-sn-glycero-3-phospho-(1'-sn-glycerol)(1-) + H2O => sn-glycero-3-phosphoglycerol(1-) + hydron + octadecanoate in the periplasm. Lysophospholipase L1 (2-acylglycerophosphoglycerol, n-C18:0) (periplasm), encoded by CNLHDLOB_00565.
- sn-glycero-3-phosphoglycerol(1-) + H2O => sn-glycerol 3-phosphate(2-) + glycerol + hydron in the periplasm. Glycerophosphodiester phosphodiesterase (Glycerophosphoglycerol) (EC 3.1.4.46), encoded by CNLHDLOB_02298.
- 1-hexadecanoyl-sn-glycero-3-phospho-(1'-sn-glycerol)(1-) + H2O => sn-glycero-3-phosphoglycerol(1-) + hydron + hexadecanoate in the periplasm. Lysophospholipase L1 (2-acylglycerophosphoglycerol, n-C16:0) (periplasm), encoded by CNLHDLOB_00565.
- H2O + 1,2-dihexadecanoyl-sn-glycero-3-phosphoethanolamine zwitterion => 1-hexadecanoyl-sn-glycero-3-phosphoethanolamine zwitterion + hydron + hexadecanoate in the periplasm. Phospholipase A2 (phosphatidylethanolamine, n-C16:0) (periplasm), encoded by CNLHDLOB_03951.
- 1-hexadecanoyl-sn-glycero-3-phosphoethanolamine zwitterion + H2O => glycerophosphatidylethanolamine + hydron + hexadecanoate in the periplasm. Lysophospholipase L1 (2-acylglycerophosphoethanolamine, n-C16:0) (periplasm), encoded by CNLHDLOB_00565.
- glycerophosphatidylethanolamine + H2O => ethanolaminium(1+) + sn-glycerol 3-phosphate(2-) + hydron in the periplasm. Glycerophosphodiester phosphodiesterase (Glycerophosphoethanolamine) (EC 3.1.4.2, 3.1.4.46), encoded by CNLHDLOB_02298.
- 1-stearoyl-sn-glycero-3-phosphate(2-) + H2O => sn-glycerol 3-phosphate(2-) + hydron + octadecanoate in the periplasm. Lysophospholipase L1 (2-acylglycerophosphotidate, n-C18:0) (periplasm) (EC 3.1.1.5), encoded by CNLHDLOB_00565.
- 1-myristoyl-sn-glycero-3-phosphoethanolamine zwitterion + H2O => glycerophosphatidylethanolamine + hydron + tetradecanoate in the periplasm. Lysophospholipase L1 (2-acylglycerophosphoethanolamine, n-C14:0) (periplasm), encoded by CNLHDLOB_00565.
- 1-tetradecanoyl-sn-glycero-3-phospho-(1'-sn-glycerol)(1-) + H2O => sn-glycero-3-phosphoglycerol(1-) + hydron + tetradecanoate in the periplasm. Lysophospholipase L1 (2-acylglycerophosphoglycerol, n-C14:0) (periplasm), encoded by CNLHDLOB_00565.
- 2-hexadecanoyl-sn-glycero-3-phosphoethanolamine zwitterion + H2O => glycerophosphatidylethanolamine + hydron + hexadecanoate in the cytosol. Lysophospholipase L2 (2-acylglycerophosphoethanolamine, n-C16:0) (EC 3.1.1.5), encoded by CNLHDLOB_03955.
- 2-hexadecanoyl-sn-glycero-3-phosphoethanolamine zwitterion + ATP(4-) + hexadecanoate => adenosine 5'-monophosphate(2-) + 1,2-dihexadecanoyl-sn-glycero-3-phosphoethanolamine zwitterion + diphosphate(3-) in the cytosol. 2-acyl-glycerophospho-ethanolamine acyltransferase (n-C16:0) (EC 2.3.1.40), encoded by CNLHDLOB_02852.
- H2O + 1,2-dihexadecanoyl-sn-glycerol-3-phosphate(2-) => 1-palmitoyl-sn-glycerol 3-phosphate(2-) + hydron + hexadecanoate in the periplasm. Phospholipase A2 (phosphatidate, n-C16:0) (periplasm) (EC 3.1.1.4), encoded by CNLHDLOB_03951.
- 1-palmitoyl-sn-glycerol 3-phosphate(2-) + H2O => sn-glycerol 3-phosphate(2-) + hydron + hexadecanoate in the periplasm. Lysophospholipase L1 (2-acylglycerophosphotidate, n-C16:0) (periplasm) (EC 3.1.1.5), encoded by CNLHDLOB_00565.
- 1-lauroyl-sn-glycerol 3-phosphate(2-) + H2O => dodecanoate + sn-glycerol 3-phosphate(2-) + hydron in the periplasm. Lysophospholipase L1 (2-acylglycerophosphotidate, n-C12:0) (periplasm) (EC 3.1.1.5), encoded by CNLHDLOB_00565.
- PE(12:0/0:0) + H2O => dodecanoate + glycerophosphatidylethanolamine + hydron in the periplasm. Lysophospholipase L1 (2-acylglycerophosphoethanolamine, n-C12:0) (periplasm), encoded by CNLHDLOB_00565.
- H2O + 1,2-distearoylphosphatidylethanolamine zwitterion => 1-stearoyl-sn-glycero-3-phosphoethanolamine + hydron + octadecanoate in the periplasm. Phospholipase A2 (phosphatidylethanolamine, n-C18:0) (periplasm), encoded by CNLHDLOB_03951.
- 1-stearoyl-sn-glycero-3-phosphoethanolamine + H2O => glycerophosphatidylethanolamine + hydron + octadecanoate in the periplasm. Lysophospholipase L1 (2-acylglycerophosphoethanolamine, n-C18:0) (periplasm), encoded by CNLHDLOB_00565.
- 1,2 ditetradecanoylglycerol + ATP(4-) => ADP(3-) + hydron + 1,2-dimyrsitoylphosphatidate(2-) in the cytosol. diacylglycerol kinase (n-C14:0), encoded by CNLHDLOB_04227.
- H2O + 1,2-dimyrsitoylphosphatidate(2-) => 1,2 ditetradecanoylglycerol + phosphate in the cytosol. Phosphatidate phosphatase (n-C14:0), encoded by CNLHDLOB_01383.

Genes: CNLHDLOB_03568, CNLHDLOB_02298, CNLHDLOB_03955, CNLHDLOB_03951, CNLHDLOB_02852, CNLHDLOB_00170, CNLHDLOB_01383, CNLHDLOB_04100, CNLHDLOB_04127, CNLHDLOB_00565, CNLHDLOB_04227